purine deoxyribonucleosides salvage in an organism or community that the file does not name
Subsystem of filtered-Reactions.tbl (DriesClose/Validation-PaRMMoSaHN), a genome-scale metabolic model of an organism or community that the file does not name. It holds 5 reactions and 6 genes.

1. ATP:5-hydroxymethyldeoxycytidylate phosphotransferase (rxn00108_c0), EC 2.7.4.13, 2.7.4.12
   ADP + 2'-Deoxy-5-hydroxymethylcytidine-5'-diphosphate <=> H+ + ATP + 5-Hydroxymethyldeoxycytidylate  (cytosol)
   Genes: MAHDIM_11015

2. ATP:dAMP phosphotransferase (rxn01127_c0), EC 2.7.4.3
   H+ + ATP + dAMP <=> ADP + dADP  (cytosol)
   Genes: MAHDIM_11015 or MAHDIM_11880

3. ATP:(d)GMP phosphotransferase (rxn01509_c0), EC 2.7.4.8
   H+ + ATP + dGMP <=> ADP + dGDP  (cytosol)
   Genes: MAHDIM_11015

4. ATP:dTMP phosphotransferase (rxn01513_c0), EC 2.7.4.12, 2.7.4.13, 2.7.4.9
   H+ + ATP + dTMP <=> ADP + dTDP  (cytosol)
   Genes: MAHDIM_02620 or MAHDIM_11015

5. ATP:deoxynucleoside 5'-phosphotransferase (rxn04044_c0), EC 2.7.1.74, 2.7.1.113, 2.7.1.145
   ATP + Deoxynucleoside <=> ADP + Deoxynucleoside 5'-phosphate  (cytosol)
   Genes: MAHDIM_02875 or MAHDIM_06595 or MAHDIM_07100